D-Alanine metabolism in Streptococcus ictaluri 707-05
Subsystem of 764299.3 (emmamglass/ProbioticsAndWomensHealth), a genome-scale metabolic model of Streptococcus ictaluri 707-05. It holds 3 reactions and 4 genes.
The model file names no subsystems; reactions are grouped by the subsystem or pathway that their identifiers have in BiGG, VMH, KEGG or MetaCyc, so a group may be only a fragment of its pathway.
The model names genes by KEGG entries, such as sez:Sez_0369. These are probably homologs, not this organism's own genes.

1. ALAR, EC 5.1.1.1
   L-Alanine <=> D-Alanine  (cytosol)
   Genes: sez:Sez_0369

2. D-Alanine:poly(ribitol phosphate) ligase (AMP-forming), EC 6.1.1.13
   D-Alanine + (Ribitol phosphate)n + ATP <=> O-D-Alanyl-poly(ribitol phosphate) + PPi + AMP + H+  (cytosol)
   Genes: spy:SPy_1310 or sez:Sez_1271

3. ALAALAr, EC 6.3.2.4
   ATP + 2 D-Alanine => ADP + Phosphate + H+ + Ala-Ala  (cytosol)
   Genes: sds:SDEG_1463

Genes: spy:SPy_1310, sez:Sez_1271, sds:SDEG_1463, sez:Sez_0369